One subsystem of AGORA2 Lactobacillus gasseri SJ 9E US, a genome-scale metabolic model of Lactobacillus gasseri SJ 9E US, version 2.01: 13 reactions and 4 genes.
Reactions are grouped by the subsystem they have in other AGORA2 strains.

1. Cobinamide adenyltransferase, EC 2.5.1.17
   ATP + Cobinamide + H+ <-> Adenosyl cobinamide + triphosphate(5-)  (cytoplasm)
   MetaNetX MNXR81868

2. adenosylcobinamide amidohydrolase, EC 3.5.1.90
   adenosyl-cobyric acid + 1-Aminopropan-2-ol <-> Adenosyl cobinamide + H2O  (cytoplasm)
   Genes: WP_003646629.1 or WP_003655359.1
   MetaNetX MNXR81558

3. Adenosyl cobinamide kinase (GTP), EC 2.7.1.156
   Adenosyl cobinamide + GTP -> Adenosyl cobinamide phosphate + GDP + H+  (cytoplasm)
   MetaNetX MNXR85460

4. Adenosyl cobinamide phosphate guanyltransferase, EC 2.7.1.156
   Adenosyl cobinamide phosphate + GTP + H+ -> Adenosine-GDP-cobinamide + Diphosphate  (cytoplasm)
   MetaNetX MNXR356

5. Adenosylcobalamin 5-phosphate synthase, EC 3.1.3.73
   Adenosine-GDP-cobinamide + N1-(alpha-D-ribosyl)-5,6-dimethylbenzimidazole -> Adenosylcobalamin + GMP + H+  (cytoplasm)
   MetaNetX MNXR81563

6. Oxygen Independent coproporphyrinogen-III oxidase, EC 1.3.99.22
   2 S-Adenosyl-L-methionine + Coproporphyrinogen III -> 2 CO2 + 2 5-Deoxyadenosine + 2 L-methionine + Protoporphyrinogen IX  (cytoplasm)
   MetaNetX MNXR1273

7. protoporphyrinogen oxidase (anaerobic), EC 1.3.3.4
   3 Fumarate + Protoporphyrinogen IX -> Protoporphyrin + 3 Succinate  (cytoplasm)
   MetaNetX MNXR69778

8. cob(I)yrinic acid a,c-diamide adenosyltransferase, EC 2.5.1.17
   ATP + Cob(I)yrinate a,c diamide + H+ -> Adenosyl cobyrinate diamide + triphosphate(5-)  (cytoplasm)
   Genes: 575603.3.888_31.peg
   MetaNetX MNXR82082

9. adenosylcobyric acid synthase (glutamine-hydrolysing), EC 6.3.5.10
   Adenosyl cobyrinate diamide + 4 ATP + 4 L-glutamine + 4 H2O -> adenosyl-cobyric acid + 4 ADP + 4 L-glutamate + 4 H+ + 4 phosphate  (cytoplasm)
   Genes: 575603.3.1482.peg
   MetaNetX MNXR81554

10. alpha-ribazole 5-phosphate phosphatase, EC 3.1.3.-
   N1-(5-Phospho-alpha-D-ribosyl)-5,6-dimethylbenzimidazole + H2O -> phosphate + N1-(alpha-D-ribosyl)-5,6-dimethylbenzimidazole  (cytoplasm)
   MetaNetX MNXR4671

11. uroporphyrinogen methyltransferase, EC 2.1.1.107
   2 S-Adenosyl-L-methionine + Uroporphyrinogen III -> 2 S-Adenosyl-L-homocysteine + dihydrosirohydrochlorin + H+  (cytoplasm)
   MetaNetX MNXR5286

12. sirohydrochlorin dehydrogenase (NAD), EC 1.3.1.76, 2.1.1.107
   dihydrosirohydrochlorin + NAD+ -> H+ + NADH + sirohydrochlorin  (cytoplasm)
   MetaNetX MNXR69898

13. sirohydrochlorin ferrochelatase, EC 2.1.1.107, 1.3.1.76, 4.99.1.4
   Fe2+ + sirohydrochlorin -> 3 H+ + Siroheme  (cytoplasm)
   MetaNetX MNXR69900

Genes: WP_003646629.1, WP_003655359.1, 575603.3.1482.peg, 575603.3.888_31.peg

Subsystem: Vitamin B12 metabolism